One carbon pool by folate in Lactobacillus crispatus
Subsystem of Lactobacillus crispatus FB049-03 (Tjmoutinho/Lactobacillus), a genome-scale metabolic model of Lactobacillus crispatus. It holds 8 reactions and 5 genes.
The model file names no subsystems; reactions are grouped by the subsystem or pathway that their identifiers have in BiGG, VMH, KEGG or MetaCyc, so a group may be only a fragment of its pathway.

reaction | equation | compartment | EC | gene rule | PMID
rxn00907_c: 5,10-methylenetetrahydrofolate:NADP+ oxidoreductase | NADP + 5-10-Methylenetetrahydrofolate ⇌ NADPH + 5-10-Methenyltetrahydrofolate | cytosol | 1.5.1.5 | 883094_._3_._peg_._712 and 883094_._3_._peg_._712 | -
rxn01211_c: 5,10-Methenyltetrahydrofolate 5-hydrolase(decyclizing) | H2O + 5-10-Methenyltetrahydrofolate ⇌ H+ + 10-Formyltetrahydrofolate | cytosol | 3.5.4.9 | 883094_._3_._peg_._999 or (883094_._3_._peg_._712 and 883094_._3_._peg_._712) | -
rxn00690_c: Formate:tetrahydrofolate ligase (ADP-forming) | ATP + Formate + Tetrahydrofolate ⇌ ADP + Phosphate + 10-Formyltetrahydrofolate | cytosol | 6.3.4.3 | 883094_._3_._peg_._999 | -
rxn02283_c: 5-Formyltetrahydrofolate:L-glutamate N-formiminotransferase | L-Glutamate + 5-Formyltetrahydrofolate ⇌ H+ + Tetrahydrofolate + N-Formyl-L-glutamate | cytosol | 2.1.2.5 | 883094_._3_._peg_._722 | -
rxn00686_c: 5,6,7,8-Tetrahydrofolate:NADP+ oxidoreductase | NADP + Tetrahydrofolate ⇌ NADPH + H+ + Dihydrofolate | cytosol | 1.5.1.3 | 883094_._3_._peg_._1222 | -
rxn01602_c: Dihydrofolate:NADP+ oxidoreductase | NADP + Dihydrofolate ⇌ NADPH + H+ + Folate | cytosol | 1.5.1.3 | 883094_._3_._peg_._1222 | -
rxn01653_c: 5-Formyltetrahydrofolate cyclo-ligase (ADP-forming) | ATP + 5-Formyltetrahydrofolate → ADP + Phosphate + 5-10-Methenyltetrahydrofolate | cytosol | 6.3.3.2 | 883094_._3_._peg_._1545 | -
rxn04954_c: 5-methyltetrahydrofolate:NAD+ oxidoreductase | NADH + H+ + 5-10-Methylenetetrahydrofolate → NAD + 5-Methyltetrahydrofolate | cytosol | 1.5.1.20 | - | -

Genes: 883094_._3_._peg_._712, 883094_._3_._peg_._722, 883094_._3_._peg_._999, 883094_._3_._peg_._1545, 883094_._3_._peg_._1222